Isoquinoline alkaloid biosynthesis in Bifidobacterium breve (strain ACS-071-V-Sch8b)
Subsystem of Path2Models BMID000000141922, a genome-scale metabolic model of Bifidobacterium breve (strain ACS-071-V-Sch8b). It holds 2 reactions and 2 genes.
The model assigns no subsystems; reactions are grouped by the KEGG pathway of their KEGG reaction, so a group may be only a fragment of its pathway. Arrows are two-way because the pipeline did not curate directions.

reaction | equation | compartment | EC | gene rule | PMID
L-tyrosine:2-oxoglutarate aminotransferase | 2-oxoglutarate + L-tyrosine zwitterion <=> 3-(4-hydroxyphenyl)pyruvate + L-glutamate | intracellular | 2.6.1.1, 2.6.1.5, 2.6.1.57, 2.6.1.9 | HMPREF9228_0875 or HMPREF9228_0584 | -
L-Tyrosine:oxygen oxidoreductase (deaminating) | H(+) + H2O + dioxygen + L-tyrosine zwitterion <=> H(+) + NH4(+) + 3-(4-hydroxyphenyl)pyruvate + hydrogen peroxide | intracellular | 1.4.3.2 | HMPREF9228_0584 or HMPREF9228_0875 | -